SRR9205838.asm1 (Gibbons-Lab/2021_microbiome_course_data): Glycine, serine and threonine metabolism
Organism: an organism or community that the file does not name
7 reactions and 10 genes.
The model file names no subsystems; reactions are grouped by the subsystem or pathway that their identifiers have in BiGG, VMH, KEGG or MetaCyc, so a group may be only a fragment of its pathway.

reaction | equation | compartment | EC | gene rule | PMID
CHOLD3 | Choline + Nicotinamide adenine dinucleotide phosphate → Betaine aldehyde + H+ + Nicotinamide adenine dinucleotide phosphate - reduced | cytosol | - | k141_57_92 | -
BEF | Betaine aldehyde + Flavin adenine dinucleotide oxidized + H2O → Flavin adenine dinucleotide reduced + Glycine betaine + H+ | cytosol | - | - | -
Glycine-cleavage complex | Glycine + H+ + Lipoylprotein S2X → S Aminomethyldihydrolipoylprotein CH6NS2X + CO2 | cytosol | 1.4.4.2 | k141_60_712 or (k141_113_151 and k141_60_712) or (k141_105_66 and k141_114_29 and k141_60_712) | -
2-Oxobutanoate dehydrogenase, cytosolic | 2-Oxobutanoate + Coenzyme A + Nicotinamide adenine dinucleotide → CO2 + Nicotinamide adenine dinucleotide - reduced + Propanoyl-CoA | cytosol | - | (k141_105_68 and k141_113_21) or (k141_105_68 and k141_7_50) | -
SERDA | L-Serine → 2-aminoprop-2-enoate + H2O + H+ | cytosol | - | k141_113_182 | -
APDH | 2-aminoprop-2-enoate + H2O + H+ → Ammonium + Pyruvate | cytosol | - | - | -
Serine racemase | L-Serine ⇌ D-Serine | cytosol | 5.1.1.10, 5.1.1.18 | k141_162_216 | -